AGORA2 Lactobacillus rhamnosus ATCC 21052: Glycerophospholipid metabolism (part 2 of 2)
Organism: Lactobacillus rhamnosus ATCC 21052
174 reactions and 56 genes.
Reactions are grouped by the subsystem they have in other AGORA2 strains.

- H2O + Phosphatidylglycerophosphate (12-methyltridecanoyl, iso-C14) => Phosphatidylglycerol (12-methyltridecanoyl, iso-C14) + phosphate in the cytoplasm. isotetradecanoyl-Phosphatidylglycerophosphate phosphohydrolase (EC 3.1.3.27), encoded by EL173_RS04050.
- Glycerol 3-phosphate + H+ + fa3coa,Iso-C15:0 CoA Isopentadecanoyl-CoA => 1-isopentadecanoyl-sn-glycerol 3-phosphate (13-methyl-tetradecanoyl, iso-C15) + CoA in the cytoplasm. isopentadecanoyl-glycerol-3-phosphate O-acyltransferase (EC 2.3.1.15), encoded by HMPREF0541_RS06580 and HMPREF0541_RS09945.
- 1-isopentadecanoyl-sn-glycerol 3-phosphate (13-methyl-tetradecanoyl, iso-C15) + fa3coa,Iso-C15:0 CoA Isopentadecanoyl-CoA => CoA + H+ + 1,2-diisopentadecanoyl-sn-glycerol 3-phosphate (13-methyl-tetradecanoyl, iso-C15) in the cytoplasm. isopentadecanoyl-1-acylglycerol-3-phosphate O-acyltransferase (EC 2.3.1.51), encoded by HMPREF0541_RS06460 or WP_005711815.1 or WP_005711821.1 or EL173_RS08335.
- CTP + H+ + 1,2-diisopentadecanoyl-sn-glycerol 3-phosphate (13-methyl-tetradecanoyl, iso-C15) => CDP-1,2-diisopentadecanoylglycerol (13-methyl-tetradecanoyl, iso-C15) + Diphosphate in the cytoplasm. isopentadecanoyl-phosphatidate cytidylyltransferase (EC 2.7.7.41), encoded by WP_005711688.1 or HMPREF0541_RS06420.
- CDP-1,2-diisopentadecanoylglycerol (13-methyl-tetradecanoyl, iso-C15) + Glycerol 3-phosphate => CMP + H+ + Phosphatidylglycerophosphate (13-methyltetradecanoyl, iso-C15) in the cytoplasm. isopentadecanoyl-CDPdiacylglycerolsn-glycerol-3-phosphate 3-phosphatidyltransferase (EC 2.7.8.5), encoded by WP_005713297.1 or HMPREF0541_RS01050.
- H2O + Phosphatidylglycerophosphate (13-methyltetradecanoyl, iso-C15) => Phosphatidylglycerol (13-methyltetradecanoyl, iso-C15) + phosphate in the cytoplasm. isopentadecanoyl-Phosphatidylglycerophosphate phosphohydrolase (EC 3.1.3.27), encoded by EL173_RS04050.
- Glycerol 3-phosphate + H+ + fa6coa,Iso-C16:0 CoA Isohexadecanoyl-CoA => 1-isohexadecanoyl-sn-glycerol 3-phosphate (14-methyl-pentadecanoyl, iso-C16) + CoA in the cytoplasm. isohexadecanoyl-glycerol-3-phosphate O-acyltransferase (EC 2.3.1.15), encoded by HMPREF0541_RS09945 and HMPREF0541_RS06580.
- 1-isohexadecanoyl-sn-glycerol 3-phosphate (14-methyl-pentadecanoyl, iso-C16) + fa6coa,Iso-C16:0 CoA Isohexadecanoyl-CoA => CoA + H+ + 1,2-diisohexadecanoyl-sn-glycerol 3-phosphate (14-methyl-pentadecanoyl, iso-C16) in the cytoplasm. isohexadecanoyl-1-acylglycerol-3-phosphate O-acyltransferase (EC 2.3.1.51), encoded by HMPREF0541_RS06460 or WP_005711821.1 or EL173_RS08335 or WP_005711815.1.
- CTP + H+ + 1,2-diisohexadecanoyl-sn-glycerol 3-phosphate (14-methyl-pentadecanoyl, iso-C16) => CDP-1,2-diisohexadecanoylglycerol (14-methyl-pentadecanoyl, iso-C16) + Diphosphate in the cytoplasm. isohexadecanoyl-phosphatidate cytidylyltransferase (EC 2.7.7.41), encoded by WP_005711688.1 or HMPREF0541_RS06420.
- CDP-1,2-diisohexadecanoylglycerol (14-methyl-pentadecanoyl, iso-C16) + Glycerol 3-phosphate => CMP + H+ + Phosphatidylglycerophosphate (14-methylpentadecanoyl, iso-C16) in the cytoplasm. isohexadecanoyl-CDPdiacylglycerolsn-glycerol-3-phosphate 3-phosphatidyltransferase (EC 2.7.8.5), encoded by WP_005713297.1 or HMPREF0541_RS01050.
- H2O + Phosphatidylglycerophosphate (14-methylpentadecanoyl, iso-C16) => Phosphatidylglycerol (14-methylpentadecanoyl, iso-C16) + phosphate in the cytoplasm. isohexadecanoyl-Phosphatidylglycerophosphate phosphohydrolase (EC 3.1.3.27), encoded by EL173_RS04050.
- Glycerol 3-phosphate + fa11coa, Iso-C17:0 CoA Isoheptadecanoyl-CoA => 1-isoheptadecanoyl-sn-glycerol 3-phosphate (15-methyl-hexadecanoyl, iso-C17) + CoA in the cytoplasm. isoheptadecanoyl-glycerol-3-phosphate O-acyltransferase (EC 2.3.1.15), encoded by HMPREF0541_RS06580 and HMPREF0541_RS09945.
- 1-isoheptadecanoyl-sn-glycerol 3-phosphate (15-methyl-hexadecanoyl, iso-C17) + fa11coa, Iso-C17:0 CoA Isoheptadecanoyl-CoA => CoA + 1,2-diisoheptadecanoyl-sn-glycerol 3-phosphate (15-methyl-hexadecanoyl, iso-C17) in the cytoplasm. isoheptadecanoyl-1-acylglycerol-3-phosphate O-acyltransferase (EC 2.3.1.51), encoded by HMPREF0541_RS06460 or WP_005711821.1 or EL173_RS08335 or WP_005711815.1.
- CTP + H+ + 1,2-diisoheptadecanoyl-sn-glycerol 3-phosphate (15-methyl-hexadecanoyl, iso-C17) => CDP-1,2-diisoheptadecanoylglycerol (15-methyl-hexadecanoyl, iso-C17) + Diphosphate in the cytoplasm. isoheptadecanoyl-phosphatidate cytidylyltransferase (EC 2.7.7.41), encoded by HMPREF0541_RS06420 or WP_005711688.1.
- CDP-1,2-diisoheptadecanoylglycerol (15-methyl-hexadecanoyl, iso-C17) + Glycerol 3-phosphate => CMP + H+ + Phosphatidylglycerophosphate (15-methyl-hexadecanoyl, iso-C17) in the cytoplasm. isoheptadecanoyl-CDPdiacylglycerolsn-glycerol-3-phosphate 3-phosphatidyltransferase (EC 2.7.8.5), encoded by WP_005713297.1 or HMPREF0541_RS01050.
- H2O + Phosphatidylglycerophosphate (15-methyl-hexadecanoyl, iso-C17) => Phosphatidylglycerol (15-methyl-hexadecanoyl, iso-C17) + phosphate in the cytoplasm. isoheptadecanoyl-Phosphatidylglycerophosphate phosphohydrolase (EC 3.1.3.27), encoded by EL173_RS04050.
- CDP-1,2-diisoheptadecanoylglycerol (15-methyl-hexadecanoyl, iso-C17) + L-serine => CMP + H+ + Phosphatidylserine (15-methyl-hexadecanoyl, iso-C17) in the cytoplasm. isoheptadecanoyl-CDPdiacylglycerol-serine O-phosphatidyltransferase (EC 2.7.8.8), no gene assigned.
- H+ + Phosphatidylserine (15-methyl-hexadecanoyl, iso-C17) => CO2 + Phosphatidylethanolamine (15-methyl-hexadecanoyl, iso-C17) in the cytoplasm. isoheptadecanoyl-phosphatidylserine decarboxylase (EC 4.1.1.65), no gene assigned.
- CTP + Glycerol 3-phosphate + H+ => CDPglycerol + Diphosphate in the cytoplasm. glycerol-3-phosphate cytidylyltransferase (EC 2.7.7.39), no gene assigned.
- Glycerol 3-phosphate + NAD+ <=> Dihydroxyacetone phosphate + H+ + NADH in the cytoplasm. Glycerol-3-Phosphate Dehydrogenase (NAD) (EC 1.1.1.94), encoded by HMPREF0541_RS05630 or HMPREF0541_RS05630.
- Dihydroxyacetone phosphate + H2O => glycerone + phosphate in the cytoplasm. Alkaline Phosphatase (EC 3.1.3.1), encoded by EL173_RS00950 or WP_005711317.1 or WP_005710695.1.
- Acyl coenzyme A + Dihydroxyacetone phosphate <=> 1-acylglycerone 3-phosphate(2-) + CoA + H+ in the cytoplasm. Acyl-CoA:glycerone-phosphate O-acyltransferase, encoded by WP_005684227.1 or HMPREF0541_RS12670.
- Glycerol 3-phosphate + NADP+ => Dihydroxyacetone phosphate + H+ + NADPH in the cytoplasm. glycerol-3-phosphate dehydrogenase (NADP) (EC 1.1.1.94), encoded by HMPREF0541_RS05630 or HMPREF0541_RS05630.
- Glycerol 3-phosphate + Ubiquinone-8 => Dihydroxyacetone phosphate + Ubiquinol-8 in the cytoplasm. glycerol-3-phosphate dehydrogenase (ubiquinone-8) (EC 1.1.99.5), encoded by WP_005713673.1.
- Glycerol 3-phosphate + Menaquinone 8 => Dihydroxyacetone phosphate + Menaquinol 8 in the cytoplasm. glycerol-3-phosphate dehydrogenase (menaquinone-8) (EC 1.1.99.5), encoded by HMPREF0541_RS03670.
- 2-Demethylmenaquinone 8 + Glycerol 3-phosphate => 2-Demethylmenaquinol 8 + Dihydroxyacetone phosphate in the cytoplasm. glycerol-3-phosphate dehydrogenase (demethylmenaquinone-8) (EC 1.1.99.5), encoded by HMPREF0541_RS03670.
- FAD + Glycerol 3-phosphate => Dihydroxyacetone phosphate + FADH2 in the cytoplasm. glycerol 3 phosphate dehydrogenase FAD (EC 1.1.5.3), encoded by HMPREF0541_RS03670 or WP_005713673.1.
- Glycerol 3-phosphate + O2 => Dihydroxyacetone phosphate + Hydrogen peroxide in the cytoplasm. glycerol 3 phosphate oxidase (EC 1.1.3.21), encoded by WP_005712526.1.
- N-Acyl-L-amino acid + H2O <=> R total + H+ + L-2-Amino acid in the cytoplasm. N-Acyl-L-amino-acid amidohydrolase, encoded by WP_005713315.1.
- Acetyl-CoA + H2O + 2,3,4,5-Tetrahydrodipicolinate <=> N Acetyl L 2 amino 6 oxopimelate + CoA in the cytoplasm. apolipoprotein N acyl transferase (EC 2.3.1.-), encoded by 1002365.5.2461.peg or 1002365.5.2786.peg.
- CTP + D-Fructose 6-phosphate <=> CDP + D-Fructose 1,6-bisphosphate + H+ in the cytoplasm. CTP:D-fructose-6-phosphate 1-phosphotransferase, encoded by HMPREF0541_RS11895.
- 1,2-Diacyl-sn-glycerol (didodecanoyl, n-C12:0) + ATP => ADP + H+ + 1,2-didodecanoyl-sn-glycerol 3-phosphate in the cytoplasm. diacylglycerol kinase (n-C12:0) (EC 2.7.1.107), encoded by WP_005710101.1 or EL173_RS10240 or WP_005713716.1 or EL173_RS07940 or HMPREF0541_RS06225.
- 1,2-Diacyl-sn-glycerol (ditetradecanoyl, n-C14:0) + ATP => ADP + H+ + 1,2-ditetradecanoyl-sn-glycerol 3-phosphate in the cytoplasm. diacylglycerol kinase (n-C14:0) (EC 2.7.1.107), encoded by WP_005713716.1 or EL173_RS07940 or HMPREF0541_RS06225 or WP_005710101.1 or EL173_RS10240.
- 1,2-Diacyl-sn-glycerol (ditetradec-7-enoyl, n-C14:1) + ATP => ADP + H+ + 1,2-ditetradec-7-enoyl-sn-glycerol 3-phosphate in the cytoplasm. diacylglycerol kinase (n-C14:1) (EC 2.7.1.107), encoded by EL173_RS10240 or WP_005710101.1 or HMPREF0541_RS06225 or WP_005713716.1 or EL173_RS07940.
- 1,2-Diacyl-sn-glycerol (dihexadecanoyl, n-C16:0) + ATP => ADP + H+ + 1,2-dihexadecanoyl-sn-glycerol 3-phosphate in the cytoplasm. diacylglycerol kinase (n-C16:0) (EC 2.7.1.107), encoded by HMPREF0541_RS06225 or WP_005713716.1 or EL173_RS07940 or EL173_RS10240 or WP_005710101.1.
- 1,2-Diacyl-sn-glycerol (dihexadec-9-enoyl, n-C16:1) + ATP => ADP + H+ + 1,2-dihexadec-9-enoyl-sn-glycerol 3-phosphate in the cytoplasm. diacylglycerol kinase (n-C16:1) (EC 2.7.1.107), encoded by WP_005713716.1 or EL173_RS07940 or HMPREF0541_RS06225 or WP_005710101.1 or EL173_RS10240.
- 1,2-Diacyl-sn-glycerol (dioctadecanoyl, n-C18:0) + ATP => ADP + H+ + 1,2-dioctadecanoyl-sn-glycerol 3-phosphate in the cytoplasm. diacylglycerol kinase (n-C18:0) (EC 2.7.1.107), encoded by WP_005713716.1 or EL173_RS07940 or HMPREF0541_RS06225 or WP_005710101.1 or EL173_RS10240.
- 1,2-Diacyl-sn-glycerol (dioctadec-11-enoyl, n-C18:1) + ATP => ADP + H+ + 1,2-dioctadec-11-enoyl-sn-glycerol 3-phosphate in the cytoplasm. diacylglycerol kinase (n-C18:1) (EC 2.7.1.107), encoded by HMPREF0541_RS06225 or EL173_RS07940 or WP_005713716.1 or EL173_RS10240 or WP_005710101.1.
- (2-Aminoethyl)phosphonate + CTP + H+ => CMP-2-aminoethylphosphonate + Diphosphate in the cytoplasm. Ethanolamine-Phosphate Cytidylyltransferase (EC 2.7.7.14), encoded by HMPREF0541_RS06935.
- sn-Glycero-3-phosphocholine + H2O => Choline + Glycerol 3-phosphate + H+ in the cytoplasm. Glycerophosphodiester Phosphodiesterase (Glycerophosphocholine) (EC 3.1.4.2, 3.1.4.46), encoded by WP_005711501.1 or WP_005714502.1 or HMPREF0541_RS04880 or HMPREF0541_RS02970 or HMPREF0541_RS07195 or WP_005714200.1.
- Choline + NADP+ <=> betaine aldehyde + H+ + NADPH in the cytoplasm. Choline dehydrogenase (NADP), encoded by HMPREF0541_RS03160 or HMPREF0541_RS04505 or WP_044433992.1 or WP_005714272.1.
- ATP + Choline => ADP + choline phosphate(1-) + H+ in the cytoplasm. Choline Kinase (EC 2.7.1.32), encoded by WP_005711797.1 or HMPREF0541_RS06105.
- 1,2-Dianteisoheptadecanoyl-sn-glycerol + ATP => ADP + H+ + 1,2-dianteisoheptadecanoyl-sn-glycerol 3-phosphate (14-methyl-hexadecanoyl, anteiso-C17) in the cytoplasm. anteisoheptadecanoyl-Diacylglycerol kinase (EC 2.7.1.107), encoded by HMPREF0541_RS06225 or EL173_RS07940 or WP_005713716.1 or EL173_RS10240 or WP_005710101.1.
- 1,2-Dianteisopentadecanoyl-sn-glycerol + ATP => ADP + H+ + 1,2-dianteisopentadecanoyl-sn-glycerol 3-phosphate (12-methyl-tetradecanoyl, anteiso-C15) in the cytoplasm. anteisopentadecanoyl-Diacylglycerol kinase (EC 2.7.1.107), encoded by EL173_RS07940 or WP_005713716.1 or HMPREF0541_RS06225 or WP_005710101.1 or EL173_RS10240.
- 1,2-Diisoheptadecanoyl-sn-glycerol + ATP => ADP + H+ + 1,2-diisoheptadecanoyl-sn-glycerol 3-phosphate (15-methyl-hexadecanoyl, iso-C17) in the cytoplasm. isoheptadecanoyl-Diacylglycerol kinase (EC 2.7.1.107), encoded by WP_005710101.1 or EL173_RS10240 or WP_005713716.1 or EL173_RS07940 or HMPREF0541_RS06225.
- 1,2-Diisohexadecanoyl-sn-glycerol + ATP => ADP + H+ + 1,2-diisohexadecanoyl-sn-glycerol 3-phosphate (14-methyl-pentadecanoyl, iso-C16) in the cytoplasm. isohexadecanoyl-Diacylglycerol kinase (EC 2.7.1.107), encoded by EL173_RS10240 or WP_005710101.1 or HMPREF0541_RS06225 or WP_005713716.1 or EL173_RS07940.
- 1,2-Diisopentadecanoyl-sn-glycerol + ATP => ADP + H+ + 1,2-diisopentadecanoyl-sn-glycerol 3-phosphate (13-methyl-tetradecanoyl, iso-C15) in the cytoplasm. isopentadecanoyl-Diacylglycerol kinase (EC 2.7.1.107), encoded by WP_005710101.1 or EL173_RS10240 or EL173_RS07940 or WP_005713716.1 or HMPREF0541_RS06225.
- 1,2-Diisotetradecanoyl-sn-glycerol + ATP => ADP + H+ + 1,2-diisotetradecanoyl-sn-glycerol 3-phosphate (12-methyl-tridecanoyl, iso-C14) in the cytoplasm. isotetradecanoyl-Diacylglycerol kinase (EC 2.7.1.107), encoded by EL173_RS07940 or WP_005713716.1 or HMPREF0541_RS06225 or WP_005710101.1 or EL173_RS10240.
- 2-Acyl-Sn-Glycero-3-Phosphocholine <=> lysophosphatidylcholine in the cytoplasm. Lysolecithin 2,3-acylmutase, encoded by HMPREF0541_RS05640 or glmM or HMPREF0541_RS05955.
- 1-Acyl-sn-glycero-3-phosphoethanolamine (n-C12:0) + H2O => laurate + sn-Glycero-3-phosphoethanolamine + H+ in the cytoplasm. Lysophospholipase L1 (2-acylglycerophosphoethanolamine, n-C12:0) (EC 3.1.1.5), encoded by WP_005710361.1.
- sn-Glycero-3-phosphoethanolamine + H2O => Ethanolamine + Glycerol 3-phosphate + H+ in the cytoplasm. Glycerophosphodiester phosphodiesterase (Glycerophosphoethanolamine) (EC 3.1.4.46), encoded by WP_005714200.1 or WP_005711501.1 or WP_005714502.1 or HMPREF0541_RS07195 or HMPREF0541_RS02970 or HMPREF0541_RS04880.
- 1-Acyl-sn-glycero-3-phosphoethanolamine (n-C14:0) + H2O => sn-Glycero-3-phosphoethanolamine + H+ + tetradecanoate (n-C14:0) in the cytoplasm. Lysophospholipase L1 (2-acylglycerophosphoethanolamine, n-C14:0) (EC 3.1.1.5), encoded by WP_005710361.1.
- 1-Acyl-sn-glycero-3-phosphoethanolamine (n-C14:1) + H2O => sn-Glycero-3-phosphoethanolamine + H+ + tetradecenoate (n-C14:1) in the cytoplasm. Lysophospholipase L1 (2-acylglycerophosphoethanolamine, n-C14:1) (EC 3.1.1.5), encoded by WP_005710361.1.
- 1-Acyl-sn-glycero-3-phosphoethanolamine (n-C16:0) + H2O => sn-Glycero-3-phosphoethanolamine + H+ + Hexadecanoate (n-C16:0) in the cytoplasm. Lysophospholipase L1 (2-acylglycerophosphoethanolamine, n-C16:0) (EC 3.1.1.5), encoded by WP_005710361.1.
- 1-Acyl-sn-glycero-3-phosphoethanolamine (n-C16:1) + H2O => sn-Glycero-3-phosphoethanolamine + H+ + Hexadecenoate (n-C16:1) in the cytoplasm. Lysophospholipase L1 (2-acylglycerophosphoethanolamine, n-C16:1) (EC 3.1.1.5), encoded by WP_005710361.1.
- 1-Acyl-sn-glycero-3-phosphoethanolamine (n-C18:0) + H2O => sn-Glycero-3-phosphoethanolamine + H+ + octadecanoate (n-C18:0) in the cytoplasm. Lysophospholipase L1 (2-acylglycerophosphoethanolamine, n-C18:0) (EC 3.1.1.5), encoded by WP_005710361.1.
- 1-Acyl-sn-glycero-3-phosphoethanolamine (n-C18:1) + H2O => sn-Glycero-3-phosphoethanolamine + H+ + octadecenoate (n-C18:1) in the cytoplasm. Lysophospholipase L1 (2-acylglycerophosphoethanolamine, n-C18:1) (EC 3.1.1.5), encoded by WP_005710361.1.
- 1-Acyl-sn-glycero-3-phosphoglycerol (n-C12:0) + H2O => laurate + Glycerophosphoglycerol + H+ in the cytoplasm. Lysophospholipase L1 (2-acylglycerophosphoglycerol, n-C12:0) (EC 3.1.1.5), encoded by WP_005710361.1.
- Glycerophosphoglycerol + H2O => Glycerol 3-phosphate + Glycerol + H+ in the cytoplasm. Glycerophosphodiester phosphodiesterase (Glycerophosphoglycerol) (EC 3.1.4.46), encoded by WP_005711501.1 or WP_005714502.1 or HMPREF0541_RS04880 or HMPREF0541_RS02970 or HMPREF0541_RS07195 or WP_005714200.1.
- 1-Acyl-sn-glycero-3-phosphoglycerol (n-C14:0) + H2O => Glycerophosphoglycerol + H+ + tetradecanoate (n-C14:0) in the cytoplasm. Lysophospholipase L1 (2-acylglycerophosphoglycerol, n-C14:0) (EC 3.1.1.5), encoded by WP_005710361.1.
- 1-Acyl-sn-glycero-3-phosphoglycerol (n-C14:1) + H2O => Glycerophosphoglycerol + H+ + tetradecenoate (n-C14:1) in the cytoplasm. Lysophospholipase L1 (2-acylglycerophosphoglycerol, n-C14:1) (EC 3.1.1.5), encoded by WP_005710361.1.
- 1-Acyl-sn-glycero-3-phosphoglycerol (n-C16:0) + H2O => Glycerophosphoglycerol + H+ + Hexadecanoate (n-C16:0) in the cytoplasm. Lysophospholipase L1 (2-acylglycerophosphoglycerol, n-C16:0) (EC 3.1.1.5), encoded by WP_005710361.1.
- 1-Acyl-sn-glycero-3-phosphoglycerol (n-C16:1) + H2O => Glycerophosphoglycerol + H+ + Hexadecenoate (n-C16:1) in the cytoplasm. Lysophospholipase L1 (2-acylglycerophosphoglycerol, n-C16:1) (EC 3.1.1.5), encoded by WP_005710361.1.
- 1-Acyl-sn-glycero-3-phosphoglycerol (n-C18:0) + H2O => Glycerophosphoglycerol + H+ + octadecanoate (n-C18:0) in the cytoplasm. Lysophospholipase L1 (2-acylglycerophosphoglycerol, n-C18:0) (EC 3.1.1.5), encoded by WP_005710361.1.
- 1-Acyl-sn-glycero-3-phosphoglycerol (n-C18:1) + H2O => Glycerophosphoglycerol + H+ + octadecenoate (n-C18:1) in the cytoplasm. Lysophospholipase L1 (2-acylglycerophosphoglycerol, n-C18:1) (EC 3.1.1.5), encoded by WP_005710361.1.
- 2-dodecanoyl-sn-glycerol 3-phosphate + H2O => laurate + Glycerol 3-phosphate + 2 H+ in the cytoplasm. Lysophospholipase L2 (2-acylglycerophosphotidate, n-C12:0) (EC 3.1.1.5), encoded by WP_005710361.1.
- 2-tetradecanoyl-sn-glycerol 3-phosphate + H2O => Glycerol 3-phosphate + 2 H+ + tetradecanoate (n-C14:0) in the cytoplasm. Lysophospholipase L2 (2-acylglycerophosphotidate, n-C14:0) (EC 3.1.1.5), encoded by WP_005710361.1.
- 2-tetradec-7-enoyl-sn-glycerol 3-phosphate + H2O => Glycerol 3-phosphate + 2 H+ + tetradecenoate (n-C14:1) in the cytoplasm. Lysophospholipase L2 (2-acylglycerophosphotidate, n-C14:1) (EC 3.1.1.5), encoded by WP_005710361.1.
- 2-hexadecanoyl-sn-glycerol 3-phosphate + H2O => Glycerol 3-phosphate + 2 H+ + Hexadecanoate (n-C16:0) in the cytoplasm. Lysophospholipase L2 (2-acylglycerophosphotidate, n-C16:0) (EC 3.1.1.5), encoded by WP_005710361.1.
- 2-hexadec-9-enoyl-sn-glycerol 3-phosphate + H2O => Glycerol 3-phosphate + 2 H+ + Hexadecenoate (n-C16:1) in the cytoplasm. Lysophospholipase L2 (2-acylglycerophosphotidate, n-C16:1) (EC 3.1.1.5), encoded by WP_005710361.1.
- 2-octadecanoyl-sn-glycerol 3-phosphate + H2O => Glycerol 3-phosphate + 2 H+ + octadecanoate (n-C18:0) in the cytoplasm. Lysophospholipase L2 (2-acylglycerophosphotidate, n-C18:0) (EC 3.1.1.5), encoded by WP_005710361.1.
- 2-octadec-11-enoyl-sn-glycerol 3-phosphate + H2O => Glycerol 3-phosphate + 2 H+ + octadecenoate (n-C18:1) in the cytoplasm. Lysophospholipase L2 (2-acylglycerophosphotidate, n-C18:1) (EC 3.1.1.5), encoded by WP_005710361.1.
- 2-Acyl-sn-glycero-3-phosphoethanolamine (n-C12:0) + H2O => laurate + sn-Glycero-3-phosphoethanolamine + H+ in the cytoplasm. Lysophospholipase L2 (2-acylglycerophosphoethanolamine, n-C12:0) (EC 3.1.1.5), encoded by WP_005710361.1.
- 2-Acyl-sn-glycero-3-phosphoethanolamine (n-C14:0) + H2O => sn-Glycero-3-phosphoethanolamine + H+ + tetradecanoate (n-C14:0) in the cytoplasm. Lysophospholipase L2 (2-acylglycerophosphoethanolamine, n-C14:0) (EC 3.1.1.5), encoded by WP_005710361.1.
- 2-Acyl-sn-glycero-3-phosphoethanolamine (n-C14:1) + H2O => sn-Glycero-3-phosphoethanolamine + H+ + tetradecenoate (n-C14:1) in the cytoplasm. Lysophospholipase L2 (2-acylglycerophosphoethanolamine, n-C14:1) (EC 3.1.1.5), encoded by WP_005710361.1.
- 2-Acyl-sn-glycero-3-phosphoethanolamine (n-C16:0) + H2O => sn-Glycero-3-phosphoethanolamine + H+ + Hexadecanoate (n-C16:0) in the cytoplasm. Lysophospholipase L2 (2-acylglycerophosphoethanolamine, n-C16:0) (EC 3.1.1.5), encoded by WP_005710361.1.
- 2-Acyl-sn-glycero-3-phosphoethanolamine (n-C16:1) + H2O => sn-Glycero-3-phosphoethanolamine + H+ + Hexadecenoate (n-C16:1) in the cytoplasm. Lysophospholipase L2 (2-acylglycerophosphoethanolamine, n-C16:1) (EC 3.1.1.5), encoded by WP_005710361.1.
- 2-Acyl-sn-glycero-3-phosphoethanolamine (n-C18:0) + H2O => sn-Glycero-3-phosphoethanolamine + H+ + octadecanoate (n-C18:0) in the cytoplasm. Lysophospholipase L2 (2-acylglycerophosphoethanolamine, n-C18:0) (EC 3.1.1.5), encoded by WP_005710361.1.
- 2-Acyl-sn-glycero-3-phosphoethanolamine (n-C18:1) + H2O => sn-Glycero-3-phosphoethanolamine + H+ + octadecenoate (n-C18:1) in the cytoplasm. Lysophospholipase L2 (2-acylglycerophosphoethanolamine, n-C18:1) (EC 3.1.1.5), encoded by WP_005710361.1.
- 2-Acyl-sn-glycero-3-phosphoglycerol (n-C12:0) + H2O => laurate + Glycerophosphoglycerol + H+ in the cytoplasm. Lysophospholipase L2 (2-acylglycerophosphoglycerol, n-C12:0) (EC 3.1.1.5), encoded by WP_005710361.1.
- 2-Acyl-sn-glycero-3-phosphoglycerol (n-C14:0) + H2O => Glycerophosphoglycerol + H+ + tetradecanoate (n-C14:0) in the cytoplasm. Lysophospholipase L2 (2-acylglycerophosphoglycerol, n-C14:0) (EC 3.1.1.5), encoded by WP_005710361.1.
- 2-Acyl-sn-glycero-3-phosphoglycerol (n-C14:1) + H2O => Glycerophosphoglycerol + H+ + tetradecenoate (n-C14:1) in the cytoplasm. Lysophospholipase L2 (2-acylglycerophosphoglycerol, n-C14:1) (EC 3.1.1.5), encoded by WP_005710361.1.
- 2-Acyl-sn-glycero-3-phosphoglycerol (n-C16:0) + H2O => Glycerophosphoglycerol + H+ + Hexadecanoate (n-C16:0) in the cytoplasm. Lysophospholipase L2 (2-acylglycerophosphoglycerol, n-C16:0) (EC 3.1.1.5), encoded by WP_005710361.1.
- 2-Acyl-sn-glycero-3-phosphoglycerol (n-C16:1) + H2O => Glycerophosphoglycerol + H+ + Hexadecenoate (n-C16:1) in the cytoplasm. Lysophospholipase L2 (2-acylglycerophosphoglycerol, n-C16:1) (EC 3.1.1.5), encoded by WP_005710361.1.
- 2-Acyl-sn-glycero-3-phosphoglycerol (n-C18:0) + H2O => Glycerophosphoglycerol + H+ + octadecanoate (n-C18:0) in the cytoplasm. Lysophospholipase L2 (2-acylglycerophosphoglycerol, n-C18:0) (EC 3.1.1.5), encoded by WP_005710361.1.
- 2-Acyl-sn-glycero-3-phosphoglycerol (n-C18:1) + H2O => Glycerophosphoglycerol + H+ + octadecenoate (n-C18:1) in the cytoplasm. Lysophospholipase L2 (2-acylglycerophosphoglycerol, n-C18:1) (EC 3.1.1.5), encoded by WP_005710361.1.
- CTP + O-phosphonatoethanaminium(1-) + H+ => CDP-ethanolamine(1-) + Diphosphate in the cytoplasm. Phosphoethanolamine Cytidyltransferase (EC 2.7.7.14), encoded by HMPREF0541_RS06935.
- 1-alkyl 2-acylglycerol + CDP-ethanolamine(1-) + H+ => 1-alkyl 2-acylglycerol 3-phosphoethanolamine + CMP + H2O in the cytoplasm. Alkyl Acylglycerol Phosphoethanolamine Transferase, encoded by WP_005710074.1 or HMPREF0541_RS11625.